long-chain fatty acid activation in an organism or community that the file does not name
Subsystem of YL27 (AGStecher/OMM12-Resource), a genome-scale metabolic model of an organism or community that the file does not name. It holds 33 reactions and 1 gene.

reaction | equation | compartment | EC | gene rule | PMID
rxn00873_c0: Butanoate:CoA ligase (AMP-forming) | ATP + CoA + Butyrate → H+ + AMP + PPi + Butyryl-CoA | cytosol | 6.2.1.2, 6.2.1.3 | QQR07952_1 | -
rxn00947_c0: Palmitate:CoA ligase (AMP-forming) | ATP + CoA + Palmitate → H+ + AMP + PPi + Palmitoyl-CoA | cytosol | 6.2.1.2, 6.2.1.3 | QQR07952_1 | -
rxn05247_c0: FACOAL140(ISO) | ATP + CoA + fa1 → AMP + PPi + fa1coa | cytosol | 6.2.1.2, 6.2.1.3 | QQR07952_1 | -
rxn05248_c0: FACOAL150(anteiso) | ATP + CoA + fa4 → AMP + PPi + fa4coa | cytosol | 6.2.1.2, 6.2.1.3 | QQR07952_1 | -
rxn05249_c0: FACOAL150(ISO) | ATP + CoA + fa3 → AMP + PPi + fa3coa | cytosol | 6.2.1.2, 6.2.1.3 | QQR07952_1 | -
rxn05250_c0: FACOAL160(ISO) | ATP + CoA + fa6 → AMP + PPi + fa6coa | cytosol | 6.2.1.2, 6.2.1.3 | QQR07952_1 | -
rxn05251_c0: FACOAL170(anteiso) | ATP + CoA + fa12 → AMP + PPi + fa12coa | cytosol | 6.2.1.2, 6.2.1.3 | QQR07952_1 | -
rxn05252_c0: FACOAL170(ISO) | ATP + CoA + fa11 → AMP + PPi + fa11coa | cytosol | 6.2.1.2, 6.2.1.3 | QQR07952_1 | -
rxn05736_c0: acyl-coenzyme A ligase | ATP + CoA + Myristic acid → H+ + AMP + PPi + Myristoyl-CoA | cytosol | 6.2.1.2, 6.2.1.3 | QQR07952_1 | -
rxn08448_c0: fatty-acid-CoA ligase (decanoate transport via vectoral Co-A coupling) | ATP [cytosol] + CoA [cytosol] + H+ [extracellular space] + Decanoate [extracellular space] → 2 H+ [cytosol] + AMP [cytosol] + PPi [cytosol] + Decanoyl-CoA [cytosol] | several | 6.2.1.2, 6.2.1.3 | QQR07952_1 | -
rxn08449_c0: fatty-acid-CoA ligase (dodecanoate transport via vectoral Co-A coupling) | ATP [cytosol] + CoA [cytosol] + H+ [extracellular space] + ddca [extracellular space] → 2 H+ [cytosol] + AMP [cytosol] + PPi [cytosol] + Lauroyl-CoA [cytosol] | several | 6.2.1.2, 6.2.1.3 | QQR07952_1 | -
rxn08450_c0: fatty-acid-CoA ligase (tetradecanoate transport via vectoral Co-A coupling) | ATP [cytosol] + CoA [cytosol] + H+ [extracellular space] + Myristic acid [extracellular space] → 2 H+ [cytosol] + AMP [cytosol] + PPi [cytosol] + Myristoyl-CoA [cytosol] | several | 6.2.1.2, 6.2.1.3 | QQR07952_1 | -
rxn08451_c0: fatty-acid-CoA ligase (tetradecenoate transport via vectoral Co-A coupling) | ATP [cytosol] + CoA [cytosol] + H+ [extracellular space] + tetradecenoate [extracellular space] → H+ [cytosol] + AMP [cytosol] + PPi [cytosol] + Tetradecenoyl-CoA [cytosol] | several | 6.2.1.2, 6.2.1.3 | QQR07952_1 | -
rxn08452_c0: fatty-acid-CoA ligase (hexadecanoate transport via vectoral Co-A coupling) | ATP [cytosol] + CoA [cytosol] + H+ [extracellular space] + Palmitate [extracellular space] → 2 H+ [cytosol] + AMP [cytosol] + PPi [cytosol] + Palmitoyl-CoA [cytosol] | several | 6.2.1.2, 6.2.1.3 | QQR07952_1 | -
rxn08453_c0: fatty-acid-CoA ligase (hexadecenoate transport via vectoral Co-A coupling) | ATP [cytosol] + CoA [cytosol] + H+ [extracellular space] + hexadecenoate [extracellular space] → H+ [cytosol] + AMP [cytosol] + PPi [cytosol] + Hexadecenoyl-CoA [cytosol] | several | 6.2.1.2, 6.2.1.3 | QQR07952_1 | -
rxn08454_c0: fatty-acid-CoA ligase (octadecanoate transport via vectoral Co-A coupling) | ATP [cytosol] + CoA [cytosol] + H+ [extracellular space] + ocdca [extracellular space] → 2 H+ [cytosol] + AMP [cytosol] + PPi [cytosol] + strcoa [cytosol] | several | 6.2.1.2, 6.2.1.3 | QQR07952_1 | -
rxn08455_c0: fatty-acid-CoA ligase (octadecenoate transport via vectoral Co-A coupling) | ATP [cytosol] + CoA [cytosol] + H+ [extracellular space] + octadecenoate [extracellular space] → H+ [cytosol] + AMP [cytosol] + PPi [cytosol] + Octadecenoyl-CoA [cytosol] | several | 6.2.1.2, 6.2.1.3 | QQR07952_1 | -
rxn08456_c0: fatty-acid-CoA ligase (hexanoate transport via vectoral Co-A coupling) | ATP [cytosol] + CoA [cytosol] + H+ [extracellular space] + Hexanoate [extracellular space] → 2 H+ [cytosol] + AMP [cytosol] + PPi [cytosol] + Hexanoyl-CoA [cytosol] | several | 6.2.1.2, 6.2.1.3 | QQR07952_1 | -
rxn08457_c0: fatty-acid-CoA ligase (octanoate transport via vectoral Co-A coupling) | ATP [cytosol] + CoA [cytosol] + H+ [extracellular space] + octanoate [extracellular space] → 2 H+ [cytosol] + AMP [cytosol] + PPi [cytosol] + Octanoyl-CoA [cytosol] | several | 6.2.1.2, 6.2.1.3 | QQR07952_1 | -
rxn09444_c0: octanoyl-CoA ligase | ATP + CoA + octanoate → H+ + AMP + PPi + Octanoyl-CoA | cytosol | 6.2.1.2, 6.2.1.3 | QQR07952_1 | -
rxn09447_c0: fatty-acid--CoA ligase (octadecynoate) | ATP + CoA + octadecynoate → AMP + PPi + Octadecynoyl-CoA | cytosol | 6.2.1.2, 6.2.1.3 | QQR07952_1 | -
rxn09449_c0: acyl-coenzyme A ligase | ATP + CoA + ocdca → H+ + AMP + PPi + strcoa | cytosol | 6.2.1.2, 6.2.1.3 | QQR07952_1 | -
rxn09452_c0: acyl-coenzyme A ligase | ATP + CoA + ddca → H+ + AMP + PPi + Lauroyl-CoA | cytosol | 6.2.1.2, 6.2.1.3 | QQR07952_1 | -
rxn09453_c0: fatty-acid--CoA ligase (decanoate), peroxisomal | ATP + CoA + Decanoate → H+ + AMP + PPi + Decanoyl-CoA | cytosol | 6.2.1.2, 6.2.1.3 | QQR07952_1 | -
rxn10019_c0: fatty-acid--CoA ligase (Iso-C16:1) | ATP + CoA + Fatty acid (Iso-C16:1) ⇌ H+ + AMP + PPi + Iso-C16:1 CoA | cytosol | 6.2.1.2, 6.2.1.3 | QQR07952_1 | -
rxn10020_c0: fatty-acid--CoA ligase (anteiso-C17:1) | ATP + CoA + Fatty acid (Anteiso-C17:1) ⇌ H+ + AMP + PPi + Anteiso-C17:1 CoA | cytosol | 6.2.1.2, 6.2.1.3 | QQR07952_1 | -
rxn10021_c0: fatty-acid--CoA ligase (Iso-C17:1) | ATP + CoA + Fatty acid (Iso-C17:1) ⇌ H+ + AMP + PPi + Iso-C17:1 CoA | cytosol | 6.2.1.2, 6.2.1.3 | QQR07952_1 | -
rxn10404_c0: fatty-acid--CoA ligase (Iso-C14:0) | ATP + CoA + fa1 → AMP + PPi + Iso-C14:0 CoA | cytosol | 6.2.1.2, 6.2.1.3 | QQR07952_1 | -
rxn10405_c0: fatty-acid--CoA ligase (anteiso-C15:0) | ATP + CoA + fa4 → AMP + PPi + Anteiso-C15:0 CoA | cytosol | 6.2.1.2, 6.2.1.3 | QQR07952_1 | -
rxn10406_c0: fatty-acid--CoA ligase (Iso-C15:0) | ATP + CoA + fa3 → AMP + PPi + Iso-C15:0 CoA | cytosol | 6.2.1.2, 6.2.1.3 | QQR07952_1 | -
rxn10407_c0: fatty-acid--CoA ligase (Iso-C16:0) | ATP + CoA + fa6 → AMP + PPi + Iso-C16:0 CoA | cytosol | 6.2.1.2, 6.2.1.3 | QQR07952_1 | -
rxn10409_c0: fatty-acid--CoA ligase (Iso-C17:0) | ATP + CoA + fa11 → AMP + PPi + Iso-C17:0 CoA | cytosol | 6.2.1.2, 6.2.1.3 | QQR07952_1 | -
rxn12282_c0: acyl coa transferase (c18:1(c9)) | ATP + CoA + Oleate → H+ + AMP + PPi + cis-octadec-9-enoyl-coa | cytosol | 6.2.1.2, 6.2.1.3 | QQR07952_1 | -